AGORA2 Staphylococcus aureus M1462: genome-scale metabolic model of Staphylococcus aureus M1462 (version 2.01)
AGORA2 reconstructs the metabolism of human-associated microbes: drafts from KBase/ModelSEED refined with the DEMETER pipeline (Heinken et al. 2023, PMID 36658342).

The model has 1411 reactions, 1174 metabolites and 840 genes. Metabolites by compartment: cytosol 1007, extracellular space 167.

Subsystems (reactions, genes):
- Transport, extracellular: 191, 151
- Exchange/demand reaction: 184, 111
- Glycerophospholipid metabolism: 161, 23
- Fatty acid synthesis: 124, 11
- Cell wall biosynthesis: 74, 32
- Nucleotide interconversion: 67, 32
- Valine, leucine, and isoleucine metabolism: 33, 26
- Glycolysis/gluconeogenesis: 33, 32
- Arginine and proline metabolism: 25, 27
- Ubiquinone and other terpenoid-quinone biosynthesis: 24, 11
- Folate metabolism: 24, 20
- Pyrimidine synthesis: 23, 14
- Pyruvate metabolism: 22, 26
- Glycine, serine, alanine, and threonine metabolism: 22, 23
- Citric acid cycle: 21, 21
- Pentose phosphate pathway: 20, 19
- Methionine and cysteine metabolism: 19, 21
- Peptide metabolism: 18, 3
- Histidine metabolism: 17, 16
- Reactions with no subsystem: 15, 21
- Vitamin B2 metabolism: 14, 14
- Aminosugar metabolism: 13, 16
- Vitamin B12 metabolism: 11, 3
- CoA synthesis: 11, 11
- Purine synthesis: 11, 11
- Phenylalanine metabolism: 11, 11
- Purine catabolism: 10, 10
- Heme synthesis: 10, 10
- Pyrimidine catabolism: 10, 5
- NAD metabolism: 10, 9
- Galactose metabolism: 9, 6
- Tryptophan metabolism: 9, 14
- Fatty acid oxidation: 9, 8
- Thiamine metabolism: 9, 9
- Lysine metabolism: 8, 10
- Alanine and aspartate metabolism: 8, 8
- Drug metabolism: 7, 4
- Glutamate metabolism: 7, 8
- Terpenoid backbone biosynthesis: 7, 5
- Glyoxylate and dicarboxylate metabolism: 7, 9
- Glutathione metabolism: 6, 4
- Urea cycle: 6, 7
- Cholesterol metabolism: 6, 5
- Fructose and mannose metabolism: 6, 6
- Propanoate metabolism: 5, 7
- Butanoate metabolism: 5, 5
- Biotin metabolism: 5, 6
- Squalene and cholesterol synthesis: 5, 5
- Starch and sucrose metabolism: 5, 3
- Unassigned: 5, 4
- Beta-alanine metabolism: 4, 3
- Nucleotide salvage pathway: 4, 4
- Vitamin B6 metabolism: 3, 4
- Pentose and glucuronate interconversions: 3, 3
- Tetrahydrobiopterin metabolism: 3, 2
- Naphthalene degradation: 3, 1
- Inositol phosphate metabolism: 3, 1
- Tyrosine metabolism: 3, 4
- ROS detoxification: 3, 8
- Polycyclic aromatic hydrocarbon degradation: 2, 1
- Aminobenzoate degradation: 2, 2
- Methane metabolism: 2, 2
- Oxidative phosphorylation: 2, 5
- tRNA Charging: 2, 2
- Nitrogen metabolism: 2, 1
- Sulfur metabolism: 2, 4
- Benzoate degradation: 1, 1
- Miscellaneous: 1, 0
- Selenoamino acid metabolism: 1, 1
- Biosynthesis of siderophore group nonribosomal peptides: 1, 1
- Lipoate metabolism: 1, 2
- Others: 1, 1